AGORA2 Escherichia coli KTE116: Sulfur metabolism
Organism: Escherichia coli KTE116
13 reactions and 20 genes.

- S-Alkyl-L-cysteine S-oxide <-> 2-aminoacrylic acid + Alkyl sulfenate in the cytosol. S-Alkyl-L-cysteine S-oxide alkyl-sulfenate-lyase, encoded by A1Y3_RS04390 or WP_001513444.1.
- 2 Aryl thiol + Hydroperoxide <-> H2O + alcohol + Oxidized thiol-containing reductant (R-S-S-R) in the cytosol. thiol-containing-reductant:hydroperoxide oxidoreductase, encoded by WP_001068682.1.
- Acetoacetate + Coenzyme M + NADP+ <-> CO2 + NADPH + 2-(2-Oxopropylthio)ethanesulfonate in the cytosol. 2-mercaptoethanesulfonate,acetoacetate:NADP+ oxidoreductase, encoded by WP_000537432.1.
- H2O + S-Methyl-3-phospho-1-thio-D-glycerate <-> H+ + S-Methyl-1-thio-D-glycerate + phosphate in the cytosol. S-Methyl-3-phospho-1-thio-D-glycerate phosphohydrolase, encoded by WP_001031720.1 or A1Y3_RS02665.
- phosphate + Sulfoacetaldehyde -> Acetyl phosphate + H+ + Sulfite in the cytosol. Sulfoacetaldehyde acetyltransferase (EC 2.3.3.15), encoded by A1Y3_RS19340 or WP_001285890.1.
- 5 H+ + 3 NADPH + Sulfite -> 3 H2O + Hydrogen sulfide + 3 NADP+ in the cytosol. sulfite reductase (NADPH2) (EC 1.8.1.2), encoded by 1182708.3.3958_14.peg or 1182708.3.3959_15.peg.
- 2 Reduced glutathione + thiosulfate(2-) <-> Oxidized glutathione + Hydrogen sulfide + Sulfite in the cytosol. Thiosulfate thiol sulfurtransferase, encoded by WP_000144587.1.
- hydrogen cyanide + thiosulfate(2-) <-> H+ + Sulfite + thiocyanate in the cytosol. Thiosulfate Sulfurtransferase (EC 2.8.1.1), encoded by A1Y3_RS02470.
- ATP + GTP + H2O + sulfate -> 5-adenylyl sulfate(2-) + GDP + phosphate + Diphosphate in the cytosol. Sulfate adenyltransferase (EC 2.7.7.4), encoded by (A1Y3_RS06100 or WP_000372392.1) and A1Y3_RS06105.
- 2-Oxoglutarate + O2 + Taurine -> Aminoacetaldehyde + CO2 + H+ + Sulfite + Succinate in the cytosol. Taurine dioxygenase (EC 1.14.11.17), encoded by A1Y3_RS19185.
- Reduced FMN + O2 + Taurine -> Aminoacetaldehyde + FMN + H2O + H+ + Sulfite in the cytosol. FMN-dependent monooxygenase taurine, encoded by A1Y3_RS15895 or WP_000055959.1.
- H2O + Phosphoadenosine phosphosulfate + Reduced thioredoxin -> AMP + 2 H+ + phosphate + Sulfite + Oxidized thioredoxin in the cytosol. AMP,sulfite:thioredoxin-disulfide oxidoreductase(adenosine-5-phosphosulfate-forming) (EC 1.8.4.10), encoded by unknown gene and A1Y3_RS06050.
- H+ + NADPH + Oxidized thioredoxin <-> NADP+ + Reduced thioredoxin in the cytosol. Thioredoxin reductase (EC 1.8.1.9), encoded by A1Y3_RS16135.

Genes: A1Y3_RS04390, WP_001513444.1, WP_001068682.1, WP_000537432.1, WP_001031720.1, A1Y3_RS02665, A1Y3_RS06050, A1Y3_RS19340, WP_001285890.1, A1Y3_RS06100, WP_000372392.1, A1Y3_RS06105, 1182708.3.3958_14.peg, 1182708.3.3959_15.peg, A1Y3_RS19185, A1Y3_RS15895, WP_000055959.1, A1Y3_RS02470, A1Y3_RS16135, WP_000144587.1